One subsystem of Lactobacillus acidophilus strain LA1 (Tjmoutinho/Lactobacillus), a genome-scale metabolic model of Lactobacillus acidophilus: 3 reactions and 2 genes.
The model file names no subsystems; reactions are grouped by the subsystem or pathway that their identifiers have in BiGG, VMH, KEGG or MetaCyc, so a group may be only a fragment of its pathway.

reaction | equation | compartment | EC | gene rule | PMID
4-hydroxy-5-phenyltetrahydro-1,3-oxazin-2-one:NAD+ oxidoreductase | NAD + 4-Hydroxy-5-phenyltetrahydro-1,3-oxazin-2-one <-> NADH + H+ + 5-Phenyl-1,3-oxazinane-2,4-dione | cytosol | 1.1.1.1 | 1579__SBML_DOTPSBML_DOT__peg_._1080 or 1579__SBML_DOTPSBML_DOT__peg_._446 | -
alcophosphamide:NAD+ oxidoreductase | NADH + H+ + Aldophosphamide <-> NAD + Alcophosphamide | cytosol | 1.1.1.1 | 1579__SBML_DOTPSBML_DOT__peg_._1080 or 1579__SBML_DOTPSBML_DOT__peg_._446 | -
2-phenyl-1,3-propanediol monocarbamate:NAD+ oxidoreductase | NAD + 2-Phenyl-1,3-propanediol monocarbamate <-> NADH + H+ + 3-Carbamoyl-2-phenylpropionaldehyde | cytosol | 1.1.1.1 | 1579__SBML_DOTPSBML_DOT__peg_._1080 or 1579__SBML_DOTPSBML_DOT__peg_._446 | -

Subsystem: Drug metabolism - cytochrome P450